Peptidoglycan biosynthesis in Shewanella oneidensis
Subsystem of Shewanella_oneidensis_MR-1_SEED_model (yw595/SEED), a genome-scale metabolic model of Shewanella oneidensis. It holds 3 reactions and 3 genes.
The model file names no subsystems; reactions are grouped by the subsystem or pathway that their identifiers have in BiGG, VMH, KEGG or MetaCyc, so a group may be only a fragment of its pathway.

reaction | equation | compartment | EC | gene rule | PMID
Undecaprenyl-diphosphate phosphohydrolase | H2O + Bactoprenyl diphosphate -> Phosphate + H+ + Undecaprenylphosphate | cytosol | 3.6.1.27 | peg.1161orpeg.3830 | -
UDPMurAc(oyl-L-Ala-D-gamma-Glu-L-Lys-D-Ala-D-Ala):undecaprenyl- | Undecaprenylphosphate + UDP-N-acetylmuramoyl-L-alanyl-D-glutamyl-6-carboxy-L-lysyl-D-alanyl- D-alanine -> UMP + Undecaprenyl-diphospho-N-acetylmuramoyl-L-alanyl-D-glutamyl-meso-2-6-diaminopimeloyl-D-alanyl-D-alanine | cytosol | 2.7.8.13 | peg.3781 | -
UDP-N-acetylglucosamine-N-acetylmuramyl-(pentapeptide)pyrophosphoryl-undecaprenol N-acetylglucosamine transferase | UDP-N-acetylglucosamine + Undecaprenyl-diphospho-N-acetylmuramoyl-L-alanyl-D-glutamyl-meso-2-6-diaminopimeloyl-D-alanyl-D-alanine -> UDP + Undecaprenyl-diphospho-N-acetylmuramoyl--N-acetylglucosamine-L-ala-D-glu-meso-2-6-diaminopimeloyl-D-ala-D-ala | cytosol | 2.4.1.227 | peg.3778 | -